FNEF8-bin_6_1_model_KBase_model (celawson87/reverseEcology): Cysteine and methionine metabolism
Organism: an organism or community that the file does not name
16 reactions and 21 genes.
The model file names no subsystems; reactions are grouped by the subsystem or pathway that their identifiers have in BiGG, VMH, KEGG or MetaCyc, so a group may be only a fragment of its pathway.

1. acetyl CoA L serine O acetyltransferase (rxn00423_c0), EC 2.3.1.30
   Acetyl-CoA + L-Serine -> CoA + O-Acetyl-L-serine  (cytosol_0)
   Genes: FNEF8-bin_6.genome.CDS.3787 or FNEF8-bin_6.genome.CDS.4449

2. O3 acetyl L serine hydrogen sulfide 2 amino 2 carboxyethyltransferase (rxn00649_c0), EC 2.5.1.47, 2.5.1.65
   H2S + O-Acetyl-L-serine -> Acetate + L-Cysteine  (cytosol_0)
   Genes: ((FNEF8-bin_6.genome.CDS.3779)) or ((FNEF8-bin_6.genome.CDS.3140))

3. Methylthioadenosine methylthioribohydrolase (rxn01021_c0), EC 3.2.2.16, 3.2.2.9
   H2O + 5-Methylthioadenosine <-> Adenine + 5-Methylthio-D-ribose  (cytosol_0)
   Genes: (FNEF8-bin_6.genome.CDS.4497) and (FNEF8-bin_6.genome.CDS.4497)

4. S-Adenosyl-L-homocysteine homocysteinylribohydrolase (rxn00143_c0), EC 3.2.2.9
   H2O + S-Adenosyl-homocysteine <-> Adenine + S-Ribosylhomocysteine  (cytosol_0)
   Genes: (FNEF8-bin_6.genome.CDS.4497) and (FNEF8-bin_6.genome.CDS.4497)

5. O4 succinyl L homoserine hydrogen sulfide S 3 amino 3 carboxypropyltransferase (rxn05957_c0), EC 2.5.1.-, 2.5.1.48
   H2S + O-Succinyl-L-homoserine -> Succinate + Homocysteine  (cytosol_0)
   Genes: FNEF8-bin_6.genome.CDS.4224

6. 5-Methyltetrahydrofolate:L-homocysteine S-methyltransferase (rxn00693_c0), EC 2.1.1.13
   Homocysteine + 5-Methyltetrahydrofolate <-> L-Methionine + Tetrahydrofolate  (cytosol_0)
   Genes: FNEF8-bin_6.genome.CDS.2942 or FNEF8-bin_6.genome.CDS.2941

7. ATP L methionine S adenosyltransferase (rxn00126_c0), EC 2.5.1.6
   H2O + ATP + L-Methionine -> Phosphate + PPi + S-Adenosyl-L-methionine + H+  (cytosol_0)
   Genes: FNEF8-bin_6.genome.CDS.2976

8. L-methionine:oxidized-thioredoxin S-oxidoreductase (rxn06077_c0), EC 1.8.4.13, 1.8.4.14
   H2O + L-Methionine + trdox <-> L-Methionine S-oxide + trdrd  (cytosol_0)
   Genes: FNEF8-bin_6.genome.CDS.4019

9. O acetyl L homoserine acetate lyase L homocysteine forming (rxn06078_c0)
   H2S2O3 + O-Acetyl-L-homoserine + trdrd -> Acetate + H+ + Sulfite + Homocysteine + trdox  (cytosol_0)
   Genes: FNEF8-bin_6.genome.CDS.4224

10. 3-Mercaptopyruvate:cyanide sulfurtransferase (rxn02229_c0), EC 2.8.1.2
   Sulfite + Mercaptopyruvate <-> Pyruvate + H2S2O3  (cytosol_0)
   Genes: FNEF8-bin_6.genome.CDS.2614

11. 3-sulfolactate bisulfite-lyase (rxn07449_c0), EC 4.4.1.24
   3-Sulfolactate <-> Pyruvate + Sulfite  (cytosol_0)
   Genes: FNEF8-bin_6.genome.CDS.2467

12. S-Adenosyl-L-homocysteine hydrolase (rxn00141_c0), EC 3.3.1.1
   H2O + S-Adenosyl-homocysteine <-> Homocysteine + Adenosine  (cytosol_0)
   Genes: ((FNEF8-bin_6.genome.CDS.2709 or FNEF8-bin_6.genome.CDS.571)) or ((FNEF8-bin_6.genome.CDS.2422))

13. 2-keto-4-methylthiobutyrate transamination (rxn05108_c0), EC 2.6.1.5, 2.6.1.57
   L-Glutamate + 4-methylthio 2-oxobutyrate <-> 2-Oxoglutarate + L-Methionine  (cytosol_0)
   Genes: FNEF8-bin_6.genome.CDS.4252

14. Acetyl-CoA:L-homoserine O-acetyltransferase (rxn01303_c0), EC 2.3.1.31
   Acetyl-CoA + L-Homoserine -> CoA + O-Acetyl-L-homoserine  (cytosol_0)
   Genes: ((FNEF8-bin_6.genome.CDS.2983 or FNEF8-bin_6.genome.CDS.4491)) or ((FNEF8-bin_6.genome.CDS.2590))

15. O acetyl L homoserine hydrogen sulfide S 3 amino 3 carboxypropyltransferase (rxn00952_c0), EC 2.5.1.49, 4.2.99.10
   H2S + O-Acetyl-L-homoserine -> Acetate + Homocysteine  (cytosol_0)
   Genes: FNEF8-bin_6.genome.CDS.4224

16. 3-Mercaptolactate:NAD+ oxidoreductase (rxn02228_c0), EC 1.1.1.27
   NAD + 3-Mercaptolactate <-> NADH + H+ + Mercaptopyruvate  (cytosol_0)
   Genes: FNEF8-bin_6.genome.CDS.3675 or FNEF8-bin_6.genome.CDS.3541

Genes: FNEF8-bin_6.genome.CDS.3787, FNEF8-bin_6.genome.CDS.4449, FNEF8-bin_6.genome.CDS.4497, FNEF8-bin_6.genome.CDS.3779, FNEF8-bin_6.genome.CDS.3140, FNEF8-bin_6.genome.CDS.4224, FNEF8-bin_6.genome.CDS.2976, FNEF8-bin_6.genome.CDS.2614, FNEF8-bin_6.genome.CDS.4019, FNEF8-bin_6.genome.CDS.2983, FNEF8-bin_6.genome.CDS.4491, FNEF8-bin_6.genome.CDS.2590, FNEF8-bin_6.genome.CDS.3675, FNEF8-bin_6.genome.CDS.3541, FNEF8-bin_6.genome.CDS.2467, FNEF8-bin_6.genome.CDS.4252, FNEF8-bin_6.genome.CDS.2942, FNEF8-bin_6.genome.CDS.2941, FNEF8-bin_6.genome.CDS.2709, FNEF8-bin_6.genome.CDS.571, FNEF8-bin_6.genome.CDS.2422